One subsystem of Path2Models BMID000000140428, a genome-scale metabolic model of Brucella melitensis biotype 1 (strain 16M / ATCC 23456 / NCTC 10094): 2 reactions and 7 genes.
The model assigns no subsystems; reactions are grouped by the KEGG pathway of their KEGG reaction, so a group may be only a fragment of its pathway. Arrows are two-way because the pipeline did not curate directions.

reaction | equation | compartment | EC | gene rule | PMID
Urea amidohydrolase | 2 H(+) + urea + H2O <=> CO(2) + 2 NH4(+) | intracellular | 3.5.1.5 | BME_RS03220 [BMEI0647] or BME_RS03225 [BMEI0648] or BME_RS03230 [BMEI0649] or ureC [BMEI1652] or BME_RS08230 [BMEI1653] or BME_RS08240 [BMEI1654] | -
R05572 | H2O + deisopropylatrazine <=> H(+) + Cl(-) + 4-amino-6-(ethylamino)-1,3,5-triazin-2-ol | intracellular | 3.8.1.- | BME_RS11995 [BMEII0369] | -

Subsystem: Atrazine degradation